One subsystem of GCA_051201525.1 (dienerlab/2026_strain_course), a genome-scale metabolic model of an organism or community that the file does not name: 7 reactions and 4 genes.

1. L-cystathionine cysteine-lyase (deaminating; 2-oxobutanoate-forming), EC 4.4.1.1, 4.4.1.28
   H2O + Cystathionine -> NH3 + 2-Oxobutyrate + L-Cysteine  (cytosol)
   Genes: CP170812_1_2529 or CP170812_1_2755 or CP170812_1_2877 or CP170812_1_408

2. L-Cysteine hydrogen-sulfide-lyase (deaminating; pyruvate-forming), EC 4.4.1.1, 4.4.1.28
   H2O + L-Cysteine -> H+ + Pyruvate + NH3 + H2S  (cytosol)
   Genes: CP170812_1_2529 or CP170812_1_2755 or CP170812_1_2877 or CP170812_1_408

3. L-Cystine L-Cysteine-lyase (deaminating), EC 4.4.1.1, 4.4.1.28
   H2O + L-Cystine <-> Pyruvate + NH3 + Thiocysteine  (cytosol)
   Genes: CP170812_1_2529 or CP170812_1_2755 or CP170812_1_2877 or CP170812_1_408

4. Selenomethionine methanethiol-lyase (deaminating), EC 4.4.1.1, 4.4.1.28
   H2O + Selenomethionine <-> NH3 + 2-Oxobutyrate + Methaneselenol  (cytosol)
   Genes: CP170812_1_2529 or CP170812_1_2755 or CP170812_1_2877 or CP170812_1_408

5. Selenocystathionine Lysteine-lyase (deaminating), EC 4.4.1.1, 4.4.1.28
   H2O + Selenocystathionine <-> NH3 + 2-Oxobutyrate + Selenocysteine  (cytosol)
   Genes: CP170812_1_2529 or CP170812_1_2755 or CP170812_1_2877 or CP170812_1_408

6. 2-Aminobut-2-enoate aminohydrolase (spontaneous), EC 4.4.1.1, 4.4.1.28
   H2O + 2-Aminobut-2-enoate -> NH3 + 2-Oxobutyrate  (cytosol)
   Genes: CP170812_1_2529 or CP170812_1_2755 or CP170812_1_2877 or CP170812_1_408

7. 2-iminopropanoate deaminase, EC 3.5.99.10
   H2O + 2-iminiopropanoate -> Pyruvate + NH3  (cytosol)

Genes: CP170812_1_2529, CP170812_1_2755, CP170812_1_2877, CP170812_1_408

Subsystem: L-cysteine degradation II